One subsystem of AGORA2 Salmonella enterica subsp enterica serovar Paratyphi A str AKU 12601, a genome-scale metabolic model of Salmonella enterica subsp enterica serovar Paratyphi A str AKU 12601, version 2.01: 6 reactions and 6 genes.

- (S)-3-hydroxybutanoyl-CoA(4-) <=> (R)-3-hydroxybutanoyl-CoA(4-) in the cytosol. (S)-3-Hydroxybutanoyl-coa[c] 3-epimerase (EC 5.1.2.3), encoded by SSPA_RS02380.
- (R)-3-hydroxybutyrate + NAD+ <=> Acetoacetate + H+ + NADH in the cytosol. (R)-3-Hydroxybutanoate:NAD+ oxidoreductase (EC 1.1.1.30), encoded by SSPA_RS14075.
- FAD + glutaryl-CoA(5-) + H+ => crotonoyl-CoA(4-) + CO2 + FADH2 in the cytosol. glutaryl-CoA dehydrogenase (EC 1.3.8.6), no gene assigned.
- crotonoyl-CoA(4-) + H+ + NADH <=> Butanoyl-CoA + NAD+ in the cytosol. acyl-CoA dehydrogenase (butanoyl-CoA) (EC 1.3.8.1), encoded by SSPA_RS12340.
- H2O + NAD+ + Succinic semialdehyde <=> 2 H+ + NADH + Succinate in the cytosol. succinate-semialdehyde dehydrogenase (NAD), reversible (EC 1.2.1.16, 1.2.1.24), encoded by SSPA_RS21960 or SSPA_RS06655.
- H2O + NADP+ + Succinic semialdehyde <=> 2 H+ + NADPH + Succinate in the cytosol. succinate-semialdehyde dehydrogenase (NADP), reversible (EC 1.2.1.16), encoded by SSPA_RS13435.

Genes: SSPA_RS02380, SSPA_RS12340, SSPA_RS14075, SSPA_RS21960, SSPA_RS06655, SSPA_RS13435

Subsystem: Butanoate metabolism